# Pentose and glucuronate interconversions - Serratia sp. Tan611
KEGG pathway sert00040
Organism: Serratia sp. Tan611 (Prokaryotes > Bacteria > Enterobacteria > Serratia)
Projected from a reference pathway through KEGG orthologs, so not all of it need apply to this organism.
Only part of this genome's gene assignments is listed here.
Class: Metabolism > Carbohydrate metabolism

Glucuronate degradation, glucuronate => pyruvate + glyceraldehyde-3P (module M00061, complete in this genome):
1) D-Glucuronate <=> D-Fructuronate (R01482, EC 5.3.1.12). Catalysed by glucuronate isomerase: uxaC (TAN611_4239).
2) D-Fructuronate <=> D-Mannonate. D-Mannonate + NAD+ <=> D-Fructuronate + NADH + H+ (R02454, EC 1.1.1.57). Catalysed by fructuronate reductase: yeiQ (TAN611_3203).
3) D-Mannonate <=> 2-Dehydro-3-deoxy-D-gluconate. D-Mannonate <=> 2-Dehydro-3-deoxy-D-gluconate + H2O (R05606, EC 4.2.1.8). Catalysed by mannonate dehydratase: rspA (TAN611_3524).
4) 2-Dehydro-3-deoxy-D-gluconate <=> 2-Dehydro-3-deoxy-6-phospho-D-gluconate. ATP + 2-Dehydro-3-deoxy-D-gluconate <=> ADP + 2-Dehydro-3-deoxy-6-phospho-D-gluconate (R01541, EC 2.7.1.45). Catalysed by 2-dehydro-3-deoxygluconokinase: kdgK (TAN611_0022), kdgK (TAN611_4619).
5) 2-Dehydro-3-deoxy-6-phospho-D-gluconate <=> Pyruvate + D-Glyceraldehyde 3-phosphate. 2-Dehydro-3-deoxy-6-phospho-D-gluconate <=> D-Glyceraldehyde 3-phosphate + Pyruvate (R05605, EC 4.1.2.14). Catalysed by 2-dehydro-3-deoxyphosphogluconate aldolase / (4S)-4-hydroxy-2-oxoglutarate aldolase: eda (TAN611_2695), eda (TAN611_4417).

Further reactions:
* UDP-glucose <=> UDP-glucuronate. UDP-glucose + H2O + 2 NAD+ <=> UDP-glucuronate + 2 NADH + 2 H+ (R00286, EC 1.1.1.22). Catalysed by UDPglucose 6-dehydrogenase: udg (TAN611_2637).
* D-Xylulose <=> D-Xylulose 5-phosphate. ATP + D-Xylulose <=> ADP + D-Xylulose 5-phosphate (R01639, EC 2.7.1.17). Catalysed by xylulokinase: xylB (TAN611_0054), xylB (TAN611_0938).
* D-Glucose 1-phosphate => UDP-glucose. UTP + D-Glucose 1-phosphate <=> Diphosphate + UDP-glucose (R00289, EC 2.7.7.9). Catalysed by UTP--glucose-1-phosphate uridylyltransferase: galU (TAN611_1608), galF (TAN611_1609), galU (TAN611_1629), galU (TAN611_2638).
* D-Galacturonate <=> D-Tagaturonate (R01983, EC 5.3.1.12). Catalysed by glucuronate isomerase: uxaC.
* D-Altronate => 2-Dehydro-3-deoxy-D-gluconate. D-Altronate <=> 2-Dehydro-3-deoxy-D-gluconate + H2O (R01540, EC 4.2.1.7). Catalysed by altronate hydrolase: uxaA (TAN611_4238).
* D-Xylonate <=> 2-Dehydro-3-deoxy-D-xylonate. D-Xylonate <=> 2-Dehydro-3-deoxy-D-xylonate + H2O (R02429, EC 4.2.1.82). Catalysed by xylonate dehydratase: araC (TAN611_4029).
* D-Xylose <=> D-Xylulose (R01432, EC 5.3.1.5). Catalysed by xylose isomerase: xylA (TAN611_0055).
* 4-Deoxy-L-threo-hex-4-enopyranuronate <=> 5-Dehydro-4-deoxy-D-glucuronate (R13196, EC 4.2.99.25). Catalysed by unsaturated pyranuronate lyase: kdgF (TAN611_2766).
* 2-Dehydro-3-deoxy-D-gluconate <=> (4S)-4,6-Dihydroxy-2,5-dioxohexanoate. 2-Dehydro-3-deoxy-D-gluconate + NAD+ <=> (4S)-4,6-Dihydroxy-2,5-dioxohexanoate + NADH + H+ (R01542, EC 1.1.1.127). Catalysed by 2-dehydro-3-deoxy-D-gluconate 5-dehydrogenase: kduD (TAN611_2114).
* D-Ribulose 5-phosphate <=> D-Xylulose 5-phosphate (R01529, EC 5.1.3.1). Catalysed by ribulose-phosphate 3-epimerase: rpe (TAN611_4525).
* D-Ribulose <=> D-Ribulose 5-phosphate. ATP + D-Ribulose <=> ADP + D-Ribulose 5-phosphate (R01526, EC 2.7.1.16). Catalysed by L-ribulokinase: araB (TAN611_2574).
* L-Arabinose <=> L-Ribulose (R01761, EC 5.3.1.4). Catalysed by L-arabinose isomerase: araA (TAN611_2575).
* L-Ribulose <=> L-Ribulose 5-phosphate. ATP + L-Ribulose <=> ADP + L-Ribulose 5-phosphate (R02439, EC 2.7.1.16). Catalysed by L-ribulokinase: araB.
* L-Ribulose 5-phosphate <=> D-Xylulose 5-phosphate (R05850, EC 5.1.3.4). Catalysed by L-ribulose-5-phosphate 4-epimerase: araD (TAN611_2579).
* Ribitol <=> D-Ribulose. Ribitol + NAD+ <=> D-Ribulose + NADH + H+ (R01895, EC 1.1.1.56). Catalysed by ribitol 2-dehydrogenase: rbtD (TAN611_4383).
* D-Arabitol <=> D-Xylulose. D-Arabitol + NAD+ <=> D-Xylulose + NADH + H+ (R05604, EC 1.1.1.11). Catalysed by D-arabinitol 4-dehydrogenase: dalD (TAN611_0937).

Modules complete in this genome:
* Glucuronate degradation, glucuronate => pyruvate + glyceraldehyde-3P (M00061)
